Cardiolipin Biosynthesis CL(13:0/15:0/i-15:0/i-17:0) (SMP0226091)

Organism: Homo sapiens
Category: Metabolite Pathway / Metabolic

Description:
Cardiolipin (CL) is an important component of the inner mitochondrial membrane where it constitutes about 20% of the total lipid composition. It is essential for the optimal function of numerous enzymes that are involved in mitochondrial energy metabolism (Wikipedia). Cardiolipin biosynthesis occurs mainly in the mitochondria, but there also exists an alternative synthesis route for CDP-diacylglycerol that takes place in the endoplasmic reticulum. This second route may supplement this pathway. All membrane-localized enzymes are coloured dark green in the image. First, dihydroxyacetone phosphate (or glycerone phosphate) from glycolysis is used by the cytosolic enzyme glycerol-3-phosphate dehydrogenase [NAD(+)] to synthesize sn-glycerol 3-phosphate. Second, the mitochondrial outer membrane enzyme glycerol-3-phosphate acyltransferase esterifies an acyl-group to the sn-1 position of sn-glycerol 3-phosphate to form 1-acyl-sn-glycerol 3-phosphate (lysophosphatidic acid or LPA). Third, the enzyme 1-acyl-sn-glycerol-3-phosphate acyltransferase converts LPA into phosphatidic acid (PA or 1,2-diacyl-sn-glycerol 3-phosphate) by esterifying an acyl-group to the sn-2 position of the glycerol backbone. PA is then transferred to the inner mitochondrial membrane to continue cardiolipin synthesis. Fourth, magnesium-dependent phosphatidate cytidylyltransferase catalyzes the conversion of PA into CDP-diacylglycerol. Fifth, CDP-diacylglycerol--glycerol-3-phosphate 3-phosphatidyltransferase synthesizes phosphatidylglycerophosphate (PGP). Sixth, phosphatidylglycerophosphatase and protein-tyrosine phosphatase dephosphorylates PGP to form phosphatidylglycerol (PG). Last, cardiolipin synthase catalyzes the synthesis of cardiolipin by transferring a phosphatidyl group from a second CDP-diacylglycerol to PG. It requires a divalent metal cation cofactor.

Reactions among these elements:
1. Dihydroxyacetone phosphate + NADH => Glycerol 3-phosphate + NAD; enzyme: Glycerol-3-phosphate dehydrogenase [NAD(+)], cytoplasmic (GPD1)

Proteins:
Glycerol-3-phosphate dehydrogenase [NAD(+)], cytoplasmic (GPD1, P21695); 1-Acyl-sn-glycerol-3-phosphate acyltransferase epsilon (AGPAT5, Q9NUQ2); Phosphatidate cytidylyltransferase 2 (CDS2, O95674); CDP-diacylglycerol--glycerol-3-phosphate 3-phosphatidyltransferase, mitochondrial (PGS1, Q32NB8); Phosphatidylglycerophosphatase and protein-tyrosine phosphatase 1 (PTPMT1, Q8WUK0); Cardiolipin synthase (CRLS1, Q9UJA2); Glycerol-3-phosphate acyltransferase

Genes in the diagram:
GPAM

Metabolites:
CDP-DG(i-15:0/i-17:0); Coenzyme A; Cytidine monophosphate; Cytidine triphosphate; Dihydroxyacetone phosphate; Glycerol 3-phosphate; Hydrogen Ion; NAD; NADH; Pentadecanoyl-CoA; PG(16:0/16:0); Phosphate; Pyrophosphate; Tridecanoyl-CoA; Water

References:
PMID 16678169, PMID 21173190, PMID 22409430, PMID 18238778, PMID 16460752, PMID 24549054, PMID 7772607, PMID 14702039, PMID 17974005